One subsystem of akk_GCF_000020225.1 (Zhangjyfree/fast-mic-manuscript), a genome-scale metabolic model of an organism or community that the file does not name: 12 reactions and 3 genes.

1. methionine aminotransferase, EC 2.6.1.1, 2.6.1.57, 2.6.1.5, 2.6.1.27
   L-Tyrosine + 4-methylthio 2-oxobutyrate <=> L-Methionine + p-hydroxyphenylpyruvate  (cytosol)
   Genes: NC_010655_1_1592 or NC_010655_1_1781 or NC_010655_1_2148

2. 2-keto-4-methylthiobutyrate transamination, EC 2.6.1.1, 2.6.1.57, 2.6.1.27
   L-Glutamate + 4-methylthio 2-oxobutyrate <=> L-Methionine + 2-Oxoglutarate  (cytosol)
   Genes: NC_010655_1_1592 or NC_010655_1_1781 or NC_010655_1_2148

3. L-Aspartate:2-oxoglutarate aminotransferase, EC 2.6.1.1, 2.6.1.57, 2.6.1.27
   2-Oxoglutarate + L-Aspartate <=> Oxaloacetate + L-Glutamate  (cytosol)
   Genes: NC_010655_1_1592 or NC_010655_1_1781 or NC_010655_1_2148

4. L-Tryptophan:2-oxoglutarate aminotransferase, EC 2.6.1.1, 2.6.1.57, 2.6.1.27
   2-Oxoglutarate + L-Tryptophan <=> L-Glutamate + Indolepyruvate  (cytosol)
   Genes: NC_010655_1_1592 or NC_010655_1_1781 or NC_010655_1_2148

5. L-Phenylalanine:2-oxoglutarate aminotransferase, EC 2.6.1.1, 2.6.1.57, 2.6.1.27
   2-Oxoglutarate + L-Phenylalanine <=> L-Glutamate + Phenylpyruvate  (cytosol)
   Genes: NC_010655_1_1592 or NC_010655_1_1781 or NC_010655_1_2148

6. L-Tyrosine:2-oxoglutarate aminotransferase, EC 2.6.1.1, 2.6.1.57, 2.6.1.27
   2-Oxoglutarate + L-Tyrosine <=> L-Glutamate + p-hydroxyphenylpyruvate  (cytosol)
   Genes: NC_010655_1_1592 or NC_010655_1_1781 or NC_010655_1_2148

7. L-Cysteine:2-oxoglutarate aminotransferase, EC 2.6.1.1, 2.6.1.57, 2.6.1.27
   2-Oxoglutarate + L-Cysteine <=> L-Glutamate + Mercaptopyruvate  (cytosol)
   Genes: NC_010655_1_1592 or NC_010655_1_1781 or NC_010655_1_2148

8. L-Cysteate:2-oxoglutarate aminotransferase, EC 2.6.1.1, 2.6.1.57, 2.6.1.27
   2-Oxoglutarate + L-Cysteate <=> L-Glutamate + 3-Sulfopyruvate  (cytosol)
   Genes: NC_010655_1_1592 or NC_010655_1_1781 or NC_010655_1_2148

9. 3-Sulfino-L-alanine:2-oxoglutarate aminotransferase, EC 2.6.1.1, 2.6.1.57, 2.6.1.27
   2-Oxoglutarate + 3-Sulfinoalanine <=> L-Glutamate + 3-Sulfinopyruvate  (cytosol)
   Genes: NC_010655_1_1592 or NC_010655_1_1781 or NC_010655_1_2148

10. 5-Hydroxy-L-tryptophan:2-oxoglutarate aminotransferase, EC 2.6.1.1, 2.6.1.57, 2.6.1.27
   2-Oxoglutarate + 5-Hydroxy-L-tryptophan <=> L-Glutamate + 5-Hydroxyindolepyruvate  (cytosol)
   Genes: NC_010655_1_1592 or NC_010655_1_1781 or NC_010655_1_2148

11. L-erythro-4-Hydroxyglutamate:2-oxoglutarate aminotransferase, EC 2.6.1.1, 2.6.1.57, 2.6.1.27
   2-Oxoglutarate + (2S,4R)-2-amino-4-hydroxypentanedioate <=> L-Glutamate + (2R)-2-hydroxy-4-oxopentanedioate  (cytosol)
   Genes: NC_010655_1_1592 or NC_010655_1_1781 or NC_010655_1_2148

12. L-arogenate:2-oxoglutarate aminotransferase, EC 2.6.1.1, 2.6.1.57, 2.6.1.27
   Oxaloacetate + Pretyrosine <=> L-Aspartate + Prephenate  (cytosol)
   Genes: NC_010655_1_1592 or NC_010655_1_1781 or NC_010655_1_2148

Genes: NC_010655_1_1592, NC_010655_1_1781, NC_010655_1_2148

Subsystem: L-tyrosine degradation I